A KEGG organism pathway
Organism: Kushneria phosphatilytica (Prokaryotes > Bacteria > other Gammaproteobacteria > Kushneria)
Derived from the reference map by orthology, which does not show that the pathway is active here.

Reaction sequence 1
1) ADP => dADP. dADP + Thioredoxin disulfide + H2O <=> Thioredoxin + ADP (R02017, EC 1.17.4.1). Catalysed by ribonucleoside-diphosphate reductase alpha chain: FY550_03085, FY550_15120; ribonucleoside-diphosphate reductase beta chain: FY550_15115.
2) dADP <=> dATP. ATP + dADP <=> ADP + dATP (R01137, EC 2.7.4.6). Catalysed by nucleoside-diphosphate kinase: FY550_03465.
3) New starting compound: GDP => dGDP. dGDP + Thioredoxin disulfide + H2O <=> GDP + Thioredoxin (R02019, EC 1.17.4.1). Catalysed by ribonucleoside-diphosphate reductase alpha chain: FY550_03085, FY550_15120; ribonucleoside-diphosphate reductase beta chain: FY550_15115.
4) dGDP <=> dGTP. ATP + dGDP <=> ADP + dGTP (R01857, EC 2.7.4.6). Catalysed by nucleoside-diphosphate kinase: FY550_03465.
5) New starting compound: CDP => dCDP. dCDP + Thioredoxin disulfide + H2O <=> Thioredoxin + CDP (R02024, EC 1.17.4.1). Catalysed by ribonucleoside-diphosphate reductase alpha chain: FY550_03085, FY550_15120; ribonucleoside-diphosphate reductase beta chain: FY550_15115.
6) dCDP <=> dCTP. ATP + dCDP <=> ADP + dCTP (R02326, EC 2.7.4.6). Catalysed by nucleoside-diphosphate kinase: FY550_03465.
7) New starting compound: UDP <=> dUDP. dUDP + Thioredoxin disulfide + H2O <=> Thioredoxin + UDP (R02018, EC 1.17.4.1). Catalysed by ribonucleoside-diphosphate reductase alpha chain: FY550_03085, FY550_15120; ribonucleoside-diphosphate reductase beta chain: FY550_15115.
8) dUDP <=> dUTP. ATP + dUDP <=> ADP + dUTP (R02331, EC 2.7.4.6). Catalysed by nucleoside-diphosphate kinase: FY550_03465.

Reaction sequence 2
1) UDP <=> dUDP. Reaction R02018 (FY550_03085, FY550_15120, FY550_15115), as in step 7 of reaction sequence 1.
2) dUDP <=> dUTP. Reaction R02331 (FY550_03465), as in step 8 of reaction sequence 1.
3) dUTP => dUMP. dUTP + H2O <=> dUMP + Diphosphate (R02100, EC 3.6.1.23). Catalysed by dUTP diphosphatase: FY550_13225.
4) dUMP => dTMP. dUMP + 5,10-Methylenetetrahydrofolate <=> Dihydrofolate + dTMP (R02101, EC 2.1.1.45). Catalysed by thymidylate synthase: FY550_11785.
5) dTMP => dTDP. ATP + dTMP <=> ADP + dTDP (R02094, EC 2.7.4.9). Catalysed by dTMP kinase: FY550_07420.
6) dTDP <=> dTTP. ATP + dTDP <=> ADP + dTTP (R02093, EC 2.7.4.6). Catalysed by nucleoside-diphosphate kinase: FY550_03465.

Reaction sequence 3
1) IMP => Xanthosine 5'-phosphate. IMP + NAD+ + H2O <=> Xanthosine 5'-phosphate + NADH + H+ (R01130, EC 1.1.1.205). Catalysed by IMP dehydrogenase: guaB (FY550_04395).
2) Xanthosine 5'-phosphate => GMP. ATP + Xanthosine 5'-phosphate + Ammonia <=> AMP + Diphosphate + GMP (R01230, EC 6.3.5.2). Catalysed by GMP synthase (glutamine-hydrolysing): guaA (FY550_04405). Alternatively: ATP + Xanthosine 5'-phosphate + L-Glutamine + H2O <=> AMP + Diphosphate + GMP + L-Glutamate (R01231, EC 6.3.5.2). Catalysed by GMP synthase (glutamine-hydrolysing): guaA.
3) GMP <=> GDP. ATP + GMP <=> ADP + GDP (R00332, EC 2.7.4.8). Catalysed by guanylate kinase: FY550_16430.
4) GDP <=> GTP. ATP + GDP <=> ADP + GTP (R00330, EC 2.7.4.6). Catalysed by nucleoside-diphosphate kinase: FY550_03465.

Reaction sequence 4
1) UMP <=> UDP. ATP + UMP <=> ADP + UDP (R00158, EC 2.7.4.22). Catalysed by uridylate kinase: pyrH (FY550_13075).
2) UDP <=> UTP. ATP + UDP <=> ADP + UTP (R00156, EC 2.7.4.6). Catalysed by nucleoside-diphosphate kinase: FY550_03465.
3) UTP => CTP. ATP + UTP + Ammonia <=> ADP + Orthophosphate + CTP (R00571, EC 6.3.4.2). Catalysed by CTP synthase: FY550_04120. Alternatively: ATP + UTP + L-Glutamine + H2O <=> ADP + Orthophosphate + CTP + L-Glutamate (R00573, EC 6.3.4.2). Catalysed by CTP synthase: FY550_04120.
4) CTP <=> CDP. ATP + CDP <=> ADP + CTP (R00570, EC 2.7.4.6). Catalysed by nucleoside-diphosphate kinase: FY550_03465.

Reaction sequence 5 (genes listed for only part of it)
1) AMP => IMP. Reaction R00181. No gene is listed for this step.
2) IMP => Inosine. IMP + H2O <=> Inosine + Orthophosphate (R01126, EC 3.1.3.5, 3.1.3.-). Catalysed by 5'-nucleotidase: FY550_15940; 5'/3'-nucleotidase: surE (FY550_12165); GMP/IMP 5'-nucleotidase: FY550_11850.
3) From the substrate of step 1: AMP => Adenosine. AMP + H2O <=> Adenosine + Orthophosphate (R00183, EC 3.1.3.5). Catalysed by 5'-nucleotidase: FY550_15940; 5'/3'-nucleotidase: surE.
4) Adenosine => Inosine. Adenosine + H2O <=> Inosine + Ammonia (R01560, EC 3.5.4.4). Catalysed by purine-nucleoside/S-methyl-5'-thioadenosine phosphorylase / adenosine deaminase: pgeF (FY550_13660).
5) Inosine <=> Hypoxanthine. Inosine + Orthophosphate <=> Hypoxanthine + alpha-D-Ribose 1-phosphate (R01863, EC 2.4.2.1). Catalysed by purine-nucleoside/S-methyl-5'-thioadenosine phosphorylase / adenosine deaminase: pgeF.
6) Hypoxanthine => Xanthine. Hypoxanthine + NAD+ + H2O <=> Xanthine + NADH + H+ (R01768, EC 1.17.1.4). Catalysed by xanthine dehydrogenase YagR molybdenum-binding subunit: FY550_02580, FY550_02595, FY550_03970; xanthine dehydrogenase YagS FAD-binding subunit: FY550_02575, FY550_02590, FY550_03965; xanthine dehydrogenase YagT iron-sulfur-binding subunit: FY550_02570, FY550_02585, FY550_03960.
7) Xanthine => Urate. Xanthine + NAD+ + H2O <=> Urate + NADH + H+ (R02103, EC 1.17.1.4). Catalysed by xanthine dehydrogenase YagR molybdenum-binding subunit: FY550_02580, FY550_02595, FY550_03970; xanthine dehydrogenase YagS FAD-binding subunit: FY550_02575, FY550_02590, FY550_03965; xanthine dehydrogenase YagT iron-sulfur-binding subunit: FY550_02570, FY550_02585, FY550_03960.

Reaction sequence 6
1) IMP => N6-(1,2-Dicarboxyethyl)-AMP. GTP + IMP + L-Aspartate <=> GDP + Orthophosphate + N6-(1,2-Dicarboxyethyl)-AMP (R01135, EC 6.3.4.4). Catalysed by adenylosuccinate synthase: FY550_11180.
2) N6-(1,2-Dicarboxyethyl)-AMP => AMP. N6-(1,2-Dicarboxyethyl)-AMP <=> Fumarate + AMP (R01083, EC 4.3.2.2). Catalysed by adenylosuccinate lyase: purB (FY550_11070).
3) AMP <=> ADP. ATP + AMP <=> 2 ADP (R00127, EC 2.7.4.3). Catalysed by adenylate kinase: FY550_04880.
4) ADP <=> ATP. ATP + NDP <=> ADP + Nucleoside triphosphate (R00331, EC 2.7.4.6). Catalysed by nucleoside-diphosphate kinase: FY550_03465.

Reaction sequence 7
1) GMP => Guanosine. GMP + H2O <=> Guanosine + Orthophosphate (R01227, EC 3.1.3.5, 3.1.3.-). Catalysed by 5'-nucleotidase: FY550_15940; 5'/3'-nucleotidase: surE; GMP/IMP 5'-nucleotidase: FY550_11850.
2) Guanosine <=> Guanine. Guanosine + Orthophosphate <=> Guanine + alpha-D-Ribose 1-phosphate (R02147, EC 2.4.2.1). Catalysed by purine-nucleoside/S-methyl-5'-thioadenosine phosphorylase / adenosine deaminase: pgeF.
3) Guanine => Xanthine. Guanine + H2O <=> Xanthine + Ammonia (R01676, EC 3.5.4.3). Catalysed by guanine deaminase: guaD (FY550_15995).
4) Xanthine => Urate. Reaction R02103 (FY550_02580, FY550_02595, FY550_03970, FY550_02575, FY550_02590, FY550_03965, FY550_02570, FY550_02585, FY550_03960), as in step 7 of reaction sequence 5.

Further reactions
- AMP => Adenine. AMP + H2O <=> Adenine + D-Ribose 5-phosphate (R00182, EC 3.2.2.4). Catalysed by pyrimidine/purine-5'-nucleotide nucleosidase: FY550_08480.
- Adenine <=> AMP. AMP + Diphosphate <=> Adenine + 5-Phospho-alpha-D-ribose 1-diphosphate (R00190, EC 2.4.2.7). Catalysed by adenine phosphoribosyltransferase: FY550_09015.
- Adenine => Hypoxanthine. Adenine + H2O <=> Hypoxanthine + Ammonia (R01244, EC 3.5.4.2). Catalysed by adenine deaminase: FY550_12285.
- Hypoxanthine => IMP. IMP + Diphosphate <=> Hypoxanthine + 5-Phospho-alpha-D-ribose 1-diphosphate (R01132, EC 2.4.2.8). Catalysed by hypoxanthine phosphoribosyltransferase: FY550_07215.
- dGTP => Deoxyguanosine. dGTP + H2O <=> Deoxyguanosine + Triphosphate (R01856, EC 3.1.5.1). Catalysed by dGTPase: FY550_15415.
- dGMP => Deoxyguanosine. dGMP + H2O <=> Deoxyguanosine + Orthophosphate (R01968, EC 3.1.3.5). Catalysed by 5'-nucleotidase: FY550_15940; 5'/3'-nucleotidase: surE.
- Guanine => GMP. GMP + Diphosphate <=> Guanine + 5-Phospho-alpha-D-ribose 1-diphosphate (R01229, EC 2.4.2.22, 2.4.2.8). Catalysed by hypoxanthine phosphoribosyltransferase: FY550_07215; xanthine phosphoribosyltransferase: FY550_09010.
- dGMP <=> dGDP. ATP + dGMP <=> ADP + dGDP (R02090, EC 2.7.4.8). Catalysed by guanylate kinase: FY550_16430.
- CMP => Cytosine. CMP + H2O <=> Cytosine + D-Ribose 5-phosphate (R00510, EC 3.2.2.10). Catalysed by pyrimidine/purine-5'-nucleotide nucleosidase: FY550_08480.
- Cytosine => Uracil. Cytosine + H2O <=> Uracil + Ammonia (R00974, EC 3.5.4.1). Catalysed by cytosine/creatinine deaminase: FY550_06305.
- Uracil => UMP. UMP + Diphosphate <=> Uracil + 5-Phospho-alpha-D-ribose 1-diphosphate (R00966, EC 2.4.2.9). Catalysed by uracil phosphoribosyltransferase: FY550_09000.
- UMP => Uridine. UMP + H2O <=> Uridine + Orthophosphate (R00963, EC 3.1.3.5). Catalysed by 5'-nucleotidase: FY550_15940; 5'/3'-nucleotidase: surE.
- UMP => Uracil. UMP + H2O <=> Uracil + D-Ribose 5-phosphate (R12955, EC 3.2.2.10). Catalysed by pyrimidine/purine-5'-nucleotide nucleosidase: FY550_08480.
- CMP => Cytidine. CMP + H2O <=> Cytidine + Orthophosphate (R00511, EC 3.1.3.5). Catalysed by 5'-nucleotidase: FY550_15940; 5'/3'-nucleotidase: surE.
- CMP <=> CDP. ATP + CMP <=> ADP + CDP (R00512, EC 2.7.4.25). Catalysed by CMP/dCMP kinase: FY550_09785.
- dUMP => dUDP. ATP + dUMP <=> ADP + dUDP (R02098, EC 2.7.4.9). Catalysed by dTMP kinase: FY550_07420.
- dUMP => Deoxyuridine. dUMP + H2O <=> Deoxyuridine + Orthophosphate (R02102, EC 3.1.3.5). Catalysed by 5'-nucleotidase: FY550_15940; 5'/3'-nucleotidase: surE.
- dCMP => Deoxycytidine. dCMP + H2O <=> Deoxycytidine + Orthophosphate (R01664, EC 3.1.3.5). Catalysed by 5'-nucleotidase: FY550_15940; 5'/3'-nucleotidase: surE.
- dCMP <=> dCDP. ATP + dCMP <=> ADP + dCDP (R01665, EC 2.7.4.25). Catalysed by CMP/dCMP kinase: FY550_09785.
- dCTP => dUTP. dCTP + H2O <=> dUTP + Ammonia (R02325, EC 3.5.4.13). Catalysed by dCTP deaminase: FY550_09120.
- dTMP => Thymidine. dTMP + H2O <=> Thymidine + Orthophosphate (R01569, EC 3.1.3.5). Catalysed by 5'-nucleotidase: FY550_15940; 5'/3'-nucleotidase: surE.
- dTMP => Thymine. dTMP + H2O <=> Thymine + 2-Deoxy-D-ribose 1-phosphate (R12956, EC 3.2.2.10). Catalysed by pyrimidine/purine-5'-nucleotide nucleosidase: FY550_08480.
- dTTP => dTMP. dTTP + H2O <=> dTMP + Diphosphate (R11323, EC 3.6.1.9, 3.6.1.-). Catalysed by nucleoside triphosphate diphosphatase: mazG (FY550_07590); nucleoside triphosphate pyrophosphatase: FY550_10155.
- Adenosine <=> Adenine. Adenosine + Orthophosphate <=> Adenine + alpha-D-Ribose 1-phosphate (R01561, EC 2.4.2.1). Catalysed by purine-nucleoside/S-methyl-5'-thioadenosine phosphorylase / adenosine deaminase: pgeF.
- Xanthine => Xanthosine 5'-phosphate. Xanthosine 5'-phosphate + Diphosphate <=> Xanthine + 5-Phospho-alpha-D-ribose 1-diphosphate (R02142, EC 2.4.2.22, 2.4.2.8). Catalysed by hypoxanthine phosphoribosyltransferase: FY550_07215; xanthine phosphoribosyltransferase: FY550_09010.
- Xanthosine 5'-phosphate => Xanthosine. Xanthosine 5'-phosphate + H2O <=> Xanthosine + Orthophosphate (R02719, EC 3.1.3.5). Catalysed by 5'-nucleotidase: FY550_15940; 5'/3'-nucleotidase: surE.
- ATP => AMP. ATP + H2O <=> AMP + Diphosphate (R00087, EC 3.6.1.9). Catalysed by nucleoside triphosphate diphosphatase: mazG.
- GTP => GMP. GTP + H2O <=> GMP + Diphosphate (R00426, EC 3.6.1.9). Catalysed by nucleoside triphosphate diphosphatase: mazG.
- UTP => UMP. UTP + H2O <=> UMP + Diphosphate (R00662, EC 3.6.1.9, 3.6.1.-). Catalysed by nucleoside triphosphate diphosphatase: mazG; nucleoside triphosphate pyrophosphatase: FY550_10155.
- CTP => CMP. CTP + H2O <=> CMP + Diphosphate (R00515, EC 3.6.1.9, 3.6.1.-). Catalysed by nucleoside triphosphate diphosphatase: mazG; nucleoside triphosphate pyrophosphatase: FY550_10155.
- XTP => Xanthosine 5'-phosphate. XTP + H2O <=> Xanthosine 5'-phosphate + Diphosphate (R02720, EC 3.6.1.66). Catalysed by XTP/dITP diphosphohydrolase: rdgB (FY550_16705).
- dIDP <=> dITP. ATP + dIDP <=> ADP + dITP (R03530, EC 2.7.4.6). Catalysed by nucleoside-diphosphate kinase: FY550_03465.
- dITP => 2'-Deoxyinosine 5'-phosphate. dITP + H2O <=> 2'-Deoxyinosine 5'-phosphate + Diphosphate (R03531, EC 3.6.1.66). Catalysed by XTP/dITP diphosphohydrolase: rdgB.
- 2'-Deoxyinosine 5'-phosphate => Deoxyinosine. 2'-Deoxyinosine 5'-phosphate + H2O <=> Deoxyinosine + Orthophosphate (R12958, EC 3.1.3.5). Catalysed by 5'-nucleotidase: FY550_15940; 5'/3'-nucleotidase: surE.
- IDP <=> ITP. ATP + IDP <=> ADP + ITP (R00722, EC 2.7.4.6). Catalysed by nucleoside-diphosphate kinase: FY550_03465.
- dAMP <=> dADP. ATP + dAMP <=> ADP + dADP (R01547, EC 2.7.4.3). Catalysed by adenylate kinase: FY550_04880.
- dAMP => Deoxyadenosine. dAMP + H2O <=> Deoxyadenosine + Orthophosphate (R02088, EC 3.1.3.5). Catalysed by 5'-nucleotidase: FY550_15940; 5'/3'-nucleotidase: surE.

The pathway described above: Nucleotide metabolism - Kushneria phosphatilytica
KEGG pathway kuy01232
Class: Pathway map

Modules complete in this genome
- Adenine ribonucleotide biosynthesis, IMP => ADP,ATP (M00049)
- Guanine ribonucleotide biosynthesis, IMP => GDP,GTP (M00050)
- Pyrimidine ribonucleotide biosynthesis, UMP => UDP/UTP,CDP/CTP (M00052)
- Deoxyribonucleotide biosynthesis, ADP/GDP/CDP/UDP => dATP/dGTP/dCTP/dUTP (M00053)
- Pyrimidine deoxyribonucleotide biosynthesis, UDP => dTTP (M00938)
- Guanine ribonucleotide degradation, GMP => Urate (M00959)
- Adenine ribonucleotide degradation, AMP => Urate (M00958)
